Rhodosporidium toruloides-GEM_v1.3.0 (ranaabarghout/kinGEMs): Glycerophospholipid metabolism
Organism: Rhodotorula toruloides NP11
8 reactions and 6 genes.
The model file names no subsystems; reactions are grouped by the subsystem or pathway that their identifiers have in BiGG, VMH, KEGG or MetaCyc, so a group may be only a fragment of its pathway.

1. choline kinase (r_0273), EC 2.7.1.32
   ATP + choline => ADP + choline phosphate + H+  (cytoplasm)
   Genes: RHTO_05278
   Rhea 12837; KEGG R01021; MetaNetX MNXR96702
   Note: Included by getModelFromHomology

2. choline phosphate cytididyltransferase (r_0274), EC 2.7.7.15
   choline phosphate + CTP + H+ => CDP-choline + diphosphate  (cytoplasm)
   Genes: RHTO_03360
   Rhea 18997; KEGG R01890; MetaNetX MNXR96686
   Note: Included by getModelFromHomology

3. ethanolamine kinase (r_0368), EC 2.7.1.32, 2.7.1.82
   ATP + ethanolamine => ADP + H+ + O-phosphoethanolamine  (cytoplasm)
   Genes: RHTO_05278
   Rhea 13069; KEGG R01468; MetaNetX MNXR97969
   Note: Included by getModelFromHomology

4. phosphoethanolamine cytidyltransferase (r_0885), EC 2.7.7.14
   CTP + H+ + O-phosphoethanolamine => CDP-ethanolamine + diphosphate  (cytoplasm)
   Genes: RHTO_03360
   Rhea 24592; KEGG R02038; MetaNetX MNXR102498
   Note: Identified from homology, manual curation

5. glycerol-3-phosphate dehydrogenase (NAD) (r_0491), EC 1.1.1.8
   dihydroxyacetone phosphate + H+ + NADH => glycerol 3-phosphate + NAD  (cytoplasm)
   Genes: RHTO_02273 or RHTO_08013
   Rhea 11092; KEGG R00842; MetaNetX MNXR99876
   Note: Included by getModelFromHomology

6. CTP:phosphatidate cytidyltransferase (r_4251), EC 2.7.7.41
   CTP + phosphatidate => diphosphate + H+ + CDP-diacylglycerol  (mitochondrion)
   Genes: RHTO_06426
   Rhea 16229; KEGG R01799; MetaNetX MNXR107177
   Note: Included by getModelFromHomology

7. glycerol-3-phosphate dehydrogenase (fad) (r_0490), EC 1.1.5.3
   FAD + glycerol 3-phosphate => dihydroxyacetone phosphate + FADH2  (mitochondrion)
   Genes: RHTO_07665
   Rhea 31283; KEGG R00848; MetaNetX MNXR99875;MNXR99878
   Note: Included by getModelFromHomology

8. glycerol-3-phosphate dehydrogenase (NAD) (r_0492), EC 1.1.1.8
   dihydroxyacetone phosphate + H+ + NADH => glycerol 3-phosphate + NAD  (mitochondrion)
   Genes: RHTO_02273 or RHTO_08013
   Rhea 11092; KEGG R00842; MetaNetX MNXR99876
   Note: Included by getModelFromHomology

Genes: RHTO_05278, RHTO_03360, RHTO_07665, RHTO_02273, RHTO_08013, RHTO_06426